One subsystem of AGORA 1.03 Ruminococcus bicirculans 80/3, a genome-scale metabolic model of Ruminococcus bicirculans 80/3: 13 reactions and 5 genes.

reaction | equation | compartment | EC | gene rule | PMID
dihydrofolate synthase | ATP + Dihydropteroate + L-glutamate(1-) → ADP + 7,8-Dihydrofolate + proton + hydrogenphosphate | cytosol | 6.3.2.12, 6.3.2.17 | 1160721.6.peg.1366 and 1160721.6.peg.1366 | -
dihydrofolate reductase | 7,8-Dihydrofolate + Nicotinamide adenine dinucleotide phosphate ⇌ Folate + Nicotinamide adenine dinucleotide phosphate - reduced | cytosol | - | - | -
Dihydrofolate Reductase | 7,8-Dihydrofolate + proton + Nicotinamide adenine dinucleotide phosphate - reduced ⇌ Nicotinamide adenine dinucleotide phosphate + 5,6,7,8-Tetrahydrofolate | cytosol | 1.5.1.3 | - | -
TetrahydrofolateL-glutamate gamma-ligase (ADP-forming) | ATP + L-glutamate(1-) + 5,6,7,8-Tetrahydrofolate → ADP + proton + hydrogenphosphate + Tetrahydrofolyl-[Glu](2) | cytosol | 6.3.2.17 | 1160721.6.peg.1366 and 1160721.6.peg.1366 | -
Formate-Tetrahydrofolate Ligase | ATP + Formate + 5,6,7,8-Tetrahydrofolate → 10-Formyltetrahydrofolate + ADP + hydrogenphosphate | cytosol | - | 1160721.6.peg.416 | -
Folylpolyglutamate Synthetase (10Fthf) | 10-Formyltetrahydrofolate + ATP + 4 L-glutamate(1-) → 10-formyltetrahydrofolate-[Glu](5) + ADP + 3 Water + proton + hydrogenphosphate | cytosol | - | 1160721.6.peg.1366 and 1160721.6.peg.1366 | -
Methenyltetrahydrofolate Cyclohydrolase | Water + 5,10-Methenyltetrahydrofolate ⇌ 10-Formyltetrahydrofolate + proton | cytosol | 1.5.1.15, 3.5.4.9 | (1160721.6.peg.1073 and 1160721.6.peg.1073) or 1160721.6.peg.416 | -
Glycine Cleavage System | Glycine + Nicotinamide adenine dinucleotide + 5,6,7,8-Tetrahydrofolate → carbon dioxide + 5,10-Methylenetetrahydrofolate + Nicotinamide adenine dinucleotide - reduced + Ammonium | cytosol | 1.4.4.2, 1.8.1.4, 2.1.2.10 | - | -
methylenetetrahydrofolate reductase NADPH2 | 5-Methyltetrahydrofolate + Nicotinamide adenine dinucleotide phosphate ⇌ 2 proton + 5,10-Methylenetetrahydrofolate + Nicotinamide adenine dinucleotide phosphate - reduced | cytosol | - | 1160721.6.peg.118 | -
Methylenetetrahydrofolate Dehydrogenase (NADP) | 5,10-Methylenetetrahydrofolate + Nicotinamide adenine dinucleotide phosphate ⇌ 5,10-Methenyltetrahydrofolate + Nicotinamide adenine dinucleotide phosphate - reduced | cytosol | 1.5.1.5 | 1160721.6.peg.1073 and 1160721.6.peg.1073 | -
Methylenetetrahydrofolate Dehydrogenase (NAD) | 5,10-Methylenetetrahydrofolate + Nicotinamide adenine dinucleotide ⇌ 5,10-Methenyltetrahydrofolate + Nicotinamide adenine dinucleotide - reduced | cytosol | 1.5.1.15 | - | -
5-Methyltetrahydrofolate:NAD+ Oxidoreductase / Ec:1.5.1.20 | 5-Methyltetrahydrofolate + Nicotinamide adenine dinucleotide ⇌ 2 proton + 5,10-Methylenetetrahydrofolate + Nicotinamide adenine dinucleotide - reduced | cytosol | - | 1160721.6.peg.118 | -
5-Formethyltetrahydrofolate Cyclo-Ligase | 5-formyltetrahydrofolate(2-) + ATP → ADP + 5,10-Methenyltetrahydrofolate + hydrogenphosphate | cytosol | 6.3.3.2 | 1160721.6.peg.1319 | -

Subsystem: Folate metabolism